Fatty acid biosynthesis in an organism or community that the file does not name
Subsystem of allOutput (diCenzo-GC/Rhizobium_review_article), a genome-scale metabolic model of an organism or community that the file does not name. It holds 30 reactions and 9 genes.
The model file names no subsystems; reactions are grouped by the subsystem or pathway that their identifiers have in BiGG, VMH, KEGG or MetaCyc, so a group may be only a fragment of its pathway.

1. Acetoacetyl-ACP dehydrogenase (rxn05339), EC 1.1.1.100, 2.3.1.85, 2.3.1.86
   NADP + (R)-3-Hydroxybutanoyl-[acyl-carrier protein] <=> NADPH + H+ + Acetoacetyl-ACP  (cytosol)
   Genes: smc00572
   Note: PROTEIN_ASSOCIATION:FabG;KEGG_RID:R02767;PROTEIN_CLASS:1.1.1.100;SUPPORT_LEVEL:Experimental;REFERENCES:Mao et al 2016; This study

2. Acetoacetyl-ACP synthase (rxn08766), EC 2.3.1.180
   Acetyl-CoA + H+ + Malonyl-acyl-carrierprotein- <=> CoA + CO2 + Acetoacetyl-ACP  (cytosol)
   Genes: smc01785
   Note: PROTEIN_ASSOCIATION:FabH;KEGG_RID:R10707;PROTEIN_CLASS:2.3.1.180;SUPPORT_LEVEL:Experimental;REFERENCES:This study

3. (R)-3-hydroxy-butanoyl-ACP dehydratase (rxn05329), EC 4.2.1.58
   (R)-3-Hydroxybutanoyl-[acyl-carrier protein] <=> H2O + But-2-enoyl-[acyl-carrier protein]  (cytosol)
   Genes: smc02092
   Note: PROTEIN_ASSOCIATION:FabZ;KEGG_RID:R10208;PROTEIN_CLASS:4.2.1.59;SUPPORT_LEVEL:Experimental but incomplete;REFERENCES:This study;Only FabZ was added to this reaction based on the differences in affinities for the substrate of the E. coli proteins (Heath and Rock 1996), but FabA may also catalyze this reaction

4. But-2-enoyl-ACP reductase (rxn05322), EC 1.3.1.9, 2.3.1.86
   NADH + H+ + But-2-enoyl-[acyl-carrier protein] => NAD + Butyryl-ACP  (cytosol)
   Genes: smc00326
   Note: PROTEIN_ASSOCIATION:FabI2;KEGG_RID:R01403;PROTEIN_CLASS:1.3.1.9;SUPPORT_LEVEL:Experimental but incomplete;REFERENCES:Cowie et al; This study;There are two fabI genes in S. meliloti, and in this TnSeq data, both appeared essential suggesting they likely have separate functions.  As fabI2 is located next to fabB and fabA, we predict that FabI2 functions as the general enzyme associated with this reaction, while FabI1 is involved in very long chain fatty acid biosynthesis.

5. 3-oxohexanoyl-ACP synthase (rxn05346), EC 2.3.1.179, 2.3.1.180, 2.3.1.41
   H+ + Butyryl-ACP + Malonyl-acyl-carrierprotein- => CO2 + 3-Oxohexanoyl-[acp] + ACP  (cytosol)
   Genes: smc00574 and smc00327
   Note: PROTEIN_ASSOCIATION:(FabF or FabB);KEGG_RID:R02768;PROTEIN_CLASS:2.3.1.179 and 2.3.1.41;SUPPORT_LEVEL:Experimental but incomplete;REFERENCES:This study;FabF and FabB are annotated as catalyzing the same reaction, but both were essential in this TnSeq data.  Therefore they presumably have distinct, but likely overlapping, substrate specificity.  Therefore, in most cases the reactions are annotated as FabF or FabB since it has not been studies in S. meliloti the substrate specificies of these enzymes.  There are only two reactions where we have put just FabF just FabB, and these are based on the

6. 3-oxohexanoyl-ACP dehydrogenase (rxn05337), EC 1.1.1.100, 2.3.1.85, 2.3.1.86
   NADP + D-3-Hydroxyhexanoyl-[acp] <=> NADPH + H+ + 3-Oxohexanoyl-[acp]  (cytosol)
   Genes: smc00572
   Note: PROTEIN_ASSOCIATION:FabG;KEGG_RID:R02767;PROTEIN_CLASS:1.1.1.100;SUPPORT_LEVEL:Experimental;REFERENCES:Mao et al 2016; This study

7. malonyl-ACP:[acyl-carrier-protein] transferase (rxn05465), EC 2.3.1.39, 2.3.1.85, 2.3.1.86
   Malonyl-CoA + ACP <=> CoA + Malonyl-acyl-carrierprotein-  (cytosol)
   Genes: smc00571 and smc00573
   Note: PROTEIN_ASSOCIATION:(FabD and AcpP);KEGG_RID:R01626;PROTEIN_CLASS:2.3.1.39;SUPPORT_LEVEL:Experimental but incomplete;REFERENCES:Platt et al 1990; López-Lara and Geiger 2000; This study;In this TnSeq data, fabD did not appear to be absolutely essential, particularly in strains lacking pSymA and pSymB.  There may therefore be another enzyme encoded by the S. meliloti chromosome capable of performing this reaction, but at a slow rate.  A possible candidate is RkpA.

8. 3-oxooctanoyl-ACP synthase (rxn05350), EC 2.3.1.179, 2.3.1.180, 2.3.1.41
   H+ + Hexanoyl-ACP + Malonyl-acyl-carrierprotein- => CO2 + 3-oxooctanoyl-acp + ACP  (cytosol)
   Genes: smc00574 and smc00327
   Note: PROTEIN_ASSOCIATION:(FabF or FabB);KEGG_RID:R02768;PROTEIN_CLASS:2.3.1.179 and 2.3.1.41;SUPPORT_LEVEL:Experimental but incomplete;REFERENCES:This study;FabF and FabB are annotated as catalyzing the same reaction, but both were essential in this TnSeq data.  Therefore they presumably have distinct, but likely overlapping, substrate specificity.  Therefore, in most cases the reactions are annotated as FabF or FabB since it has not been studies in S. meliloti the substrate specificies of these enzymes.  There are only two reactions where we have put just FabF just FabB, and these are based on the

9. 3-oxooctanoyl-ACP dehydrogenase (rxn05341), EC 1.1.1.100, 2.3.1.85, 2.3.1.86
   NADP + (R)-3-Hydroxyoctanoyl-[acyl-carrier protein] <=> NADPH + H+ + 3-oxooctanoyl-acp  (cytosol)
   Genes: smc00572
   Note: PROTEIN_ASSOCIATION:FabG;KEGG_RID:R02767;PROTEIN_CLASS:1.1.1.100;SUPPORT_LEVEL:Experimental;REFERENCES:Mao et al 2016; This study

10. 3-oxo-tetradecanoyl-ACP synthase (rxn05345), EC 2.3.1.179, 2.3.1.180, 2.3.1.41
   H+ + Dodecanoyl-ACP + Malonyl-acyl-carrierprotein- <=> CO2 + 3-oxotetradecanoyl-acp + ACP  (cytosol)
   Genes: smc00574 and smc00327
   Note: PROTEIN_ASSOCIATION:(FabF or FabB);KEGG_RID:R02768;PROTEIN_CLASS:2.3.1.179 and 2.3.1.41;SUPPORT_LEVEL:Experimental but incomplete;REFERENCES:This study;FabF and FabB are annotated as catalyzing the same reaction, but both were essential in this TnSeq data.  Therefore they presumably have distinct, but likely overlapping, substrate specificity.  Therefore, in most cases the reactions are annotated as FabF or FabB since it has not been studies in S. meliloti the substrate specificies of these enzymes.  There are only two reactions where we have put just FabF just FabB, and these are based on the

11. 3-oxo-tetradecanoyl-ACP dehydrogenase (rxn05342), EC 1.1.1.100, 2.3.1.85, 2.3.1.86
   NADP + HMA <=> NADPH + H+ + 3-oxotetradecanoyl-acp  (cytosol)
   Genes: smc00572
   Note: PROTEIN_ASSOCIATION:FabG;KEGG_RID:R02767;PROTEIN_CLASS:1.1.1.100;SUPPORT_LEVEL:Experimental;REFERENCES:Mao et al 2016; This study

12. 3-oxodecanoyl-ACP synthase (rxn05343), EC 2.3.1.179, 2.3.1.180, 2.3.1.41
   H+ + Octanoyl-ACP + Malonyl-acyl-carrierprotein- => CO2 + 3-oxodecanoyl-acp + ACP  (cytosol)
   Genes: smc00574 and smc00327
   Note: PROTEIN_ASSOCIATION:(FabF or FabB);KEGG_RID:R02768;PROTEIN_CLASS:2.3.1.179 and 2.3.1.41;SUPPORT_LEVEL:Experimental but incomplete;REFERENCES:This study;FabF and FabB are annotated as catalyzing the same reaction, but both were essential in this TnSeq data.  Therefore they presumably have distinct, but likely overlapping, substrate specificity.  Therefore, in most cases the reactions are annotated as FabF or FabB since it has not been studies in S. meliloti the substrate specificies of these enzymes.  There are only two reactions where we have put just FabF just FabB, and these are based on the

13. 3-oxydecanoyl-ACP dehydrogenase (rxn05338), EC 1.1.1.100, 2.3.1.85, 2.3.1.86
   NADP + (R)-3-Hydroxydecanoyl-[acyl-carrier protein] <=> NADPH + H+ + 3-oxodecanoyl-acp  (cytosol)
   Genes: smc00572
   Note: PROTEIN_ASSOCIATION:FabG;KEGG_RID:R02767;PROTEIN_CLASS:1.1.1.100;SUPPORT_LEVEL:Experimental;REFERENCES:Mao et al 2016; This study

14. 3-oxo-dodecanoyl-ACP synthase (rxn05348), EC 2.3.1.179, 2.3.1.180, 2.3.1.41
   H+ + Decanoyl-ACP + Malonyl-acyl-carrierprotein- => CO2 + 3-oxododecanoyl-acp + ACP  (cytosol)
   Genes: smc00574 and smc00327
   Note: PROTEIN_ASSOCIATION:(FabF or FabB);KEGG_RID:R02768;PROTEIN_CLASS:2.3.1.179 and 2.3.1.41;SUPPORT_LEVEL:Experimental but incomplete;REFERENCES:This study;FabF and FabB are annotated as catalyzing the same reaction, but both were essential in this TnSeq data.  Therefore they presumably have distinct, but likely overlapping, substrate specificity.  Therefore, in most cases the reactions are annotated as FabF or FabB since it has not been studies in S. meliloti the substrate specificies of these enzymes.  There are only two reactions where we have put just FabF just FabB, and these are based on the

15. 3-oxo-dodecanoyl-ACP dehydrogenase (rxn05340), EC 1.1.1.100, 2.3.1.85, 2.3.1.86
   NADP + D-3-Hydroxydodecanoyl-[acp] <=> NADPH + H+ + 3-oxododecanoyl-acp  (cytosol)
   Genes: smc00572
   Note: PROTEIN_ASSOCIATION:FabG;KEGG_RID:R02767;PROTEIN_CLASS:1.1.1.100;SUPPORT_LEVEL:Experimental;REFERENCES:Mao et al 2016; This study

16. 3-oxohexadecanoyl-ACP synthase (rxn05344), EC 2.3.1.179, 2.3.1.180, 2.3.1.41
   H+ + Myristoyl-ACP + Malonyl-acyl-carrierprotein- => CO2 + 3-oxohexadecanoyl-acp + ACP  (cytosol)
   Genes: smc00574 and smc00327
   Note: PROTEIN_ASSOCIATION:(FabF or FabB);KEGG_RID:R02768;PROTEIN_CLASS:2.3.1.179 and 2.3.1.41;SUPPORT_LEVEL:Experimental but incomplete;REFERENCES:This study;FabF and FabB are annotated as catalyzing the same reaction, but both were essential in this TnSeq data.  Therefore they presumably have distinct, but likely overlapping, substrate specificity.  Therefore, in most cases the reactions are annotated as FabF or FabB since it has not been studies in S. meliloti the substrate specificies of these enzymes.  There are only two reactions where we have put just FabF just FabB, and these are based on the

17. 3-oxohexadecanoyl-ACP dehydrogenase (rxn05336), EC 1.1.1.100, 2.3.1.85, 2.3.1.86
   NADP + R-3-hydroxypalmitoyl-acyl-carrierprotein- <=> NADPH + H+ + 3-oxohexadecanoyl-acp  (cytosol)
   Genes: smc00572
   Note: PROTEIN_ASSOCIATION:FabG;KEGG_RID:R02767;PROTEIN_CLASS:1.1.1.100;SUPPORT_LEVEL:Experimental;REFERENCES:Mao et al 2016; This study

18. (R)-3-hydroxy-hexanoyl-ACP dehydratase (rxn05330), EC 2.3.1.85, 2.3.1.86, 4.2.1.58
   D-3-Hydroxyhexanoyl-[acp] <=> H2O + (2E)-Hexenoyl-[acp]  (cytosol)
   Genes: smc02092 or smc00328
   Note: PROTEIN_ASSOCIATION:(FabZ or FabA);KEGG_RID:R10208;PROTEIN_CLASS:4.2.1.59;SUPPORT_LEVEL:Experimental but incomplete;REFERENCES:This study;Both FabZ and FabA were added to this reaction based on the differences in affinities for the substrate of the E. coli proteins (Heath and Rock 1996), but this may not be the case in S. meliloti.

19. trans-Hex-2-enoyl-ACP reductase (rxn05326), EC 1.3.1.9, 2.3.1.86
   NADH + H+ + (2E)-Hexenoyl-[acp] => NAD + Hexanoyl-ACP  (cytosol)
   Genes: smc00326
   Note: PROTEIN_ASSOCIATION:FabI2;KEGG_RID:R01403;PROTEIN_CLASS:1.3.1.9;SUPPORT_LEVEL:Experimental but incomplete;REFERENCES:Cowie et al; This study;There are two fabI genes in S. meliloti, and in this TnSeq data, both appeared essential suggesting they likely have separate functions.  As fabI2 is located next to fabB and fabA, we predict that FabI2 functions as the general enzyme associated with this reaction, while FabI1 is involved in very long chain fatty acid biosynthesis.

20. (R)-3-hydroxy-octanoyl-ACP dehydratase (rxn05334), EC 2.3.1.85, 2.3.1.86, 4.2.1.58
   (R)-3-Hydroxyoctanoyl-[acyl-carrier protein] <=> H2O + (2E)-Octenoyl-[acp]  (cytosol)
   Genes: smc02092 or smc00328
   Note: PROTEIN_ASSOCIATION:(FabZ or FabA);KEGG_RID:R10208;PROTEIN_CLASS:4.2.1.59;SUPPORT_LEVEL:Experimental but incomplete;REFERENCES:This study;Both FabZ and FabA were added to this reaction based on the differences in affinities for the substrate of the E. coli proteins (Heath and Rock 1996), but this may not be the case in S. meliloti.

21. trans-Oct-2-enoyl-ACP reductase (rxn05325), EC 1.3.1.9, 2.3.1.86
   NADH + H+ + (2E)-Octenoyl-[acp] => NAD + Octanoyl-ACP  (cytosol)
   Genes: smc00326
   Note: PROTEIN_ASSOCIATION:FabI2;KEGG_RID:R01403;PROTEIN_CLASS:1.3.1.9;SUPPORT_LEVEL:Experimental but incomplete;REFERENCES:Cowie et al; This study;There are two fabI genes in S. meliloti, and in this TnSeq data, both appeared essential suggesting they likely have separate functions.  As fabI2 is located next to fabB and fabA, we predict that FabI2 functions as the general enzyme associated with this reaction, while FabI1 is involved in very long chain fatty acid biosynthesis.

22. (R)-3-hydroxy-decanoyl-ACP dehydratase (rxn05333), EC 2.3.1.85, 2.3.1.86, 4.2.1.58
   (R)-3-Hydroxydecanoyl-[acyl-carrier protein] <=> H2O + (2E)-Decenoyl-[acp]  (cytosol)
   Genes: smc02092 or smc00328
   Note: PROTEIN_ASSOCIATION:(FabZ or FabA);KEGG_RID:R10208;PROTEIN_CLASS:4.2.1.59;SUPPORT_LEVEL:Experimental but incomplete;REFERENCES:This study;Both FabZ and FabA were added to this reaction based on the differences in affinities for the substrate of the E. coli proteins (Heath and Rock 1996), but this may not be the case in S. meliloti.

23. trans-Dec-2-enoyl-ACP reductase (rxn05327), EC 1.3.1.9, 2.3.1.86
   NADH + H+ + (2E)-Decenoyl-[acp] => NAD + Decanoyl-ACP  (cytosol)
   Genes: smc00326
   Note: PROTEIN_ASSOCIATION:FabI2;KEGG_RID:R01403;PROTEIN_CLASS:1.3.1.9;SUPPORT_LEVEL:Experimental but incomplete;REFERENCES:Cowie et al; This study;There are two fabI genes in S. meliloti, and in this TnSeq data, both appeared essential suggesting they likely have separate functions.  As fabI2 is located next to fabB and fabA, we predict that FabI2 functions as the general enzyme associated with this reaction, while FabI1 is involved in very long chain fatty acid biosynthesis.

24. trans-Dec-2-enoyl-ACP isomerase (rxn07455), EC 5.3.3.14
   (2E)-Decenoyl-[acp] <=> cis-3-Decenoyl-[acyl-carrier protein]  (cytosol)
   Genes: smc00328
   Note: PROTEIN_ASSOCIATION:FabA;KEGG_RID:R07639;PROTEIN_CLASS:5.3.3.14;SUPPORT_LEVEL:Experimental;REFERENCES:This study

25. (R)-3-hydroxy-dodecanoyl-ACP dehydratase (rxn05331), EC 2.3.1.85, 2.3.1.86, 4.2.1.58
   D-3-Hydroxydodecanoyl-[acp] <=> H2O + (2E)-Dodecenoyl-[acp]  (cytosol)
   Genes: smc02092 or smc00328
   Note: PROTEIN_ASSOCIATION:(FabZ or FabA);KEGG_RID:R10208;PROTEIN_CLASS:4.2.1.59;SUPPORT_LEVEL:Experimental but incomplete;REFERENCES:This study;Both FabZ and FabA were added to this reaction based on the differences in affinities for the substrate of the E. coli proteins (Heath and Rock 1996), but this may not be the case in S. meliloti.

26. trans-Dodec-2-enoyl-ACP reductase (rxn05324), EC 1.3.1.9, 2.3.1.86
   NADH + H+ + (2E)-Dodecenoyl-[acp] => NAD + Dodecanoyl-ACP  (cytosol)
   Genes: smc00326
   Note: PROTEIN_ASSOCIATION:FabI2;KEGG_RID:R01403;PROTEIN_CLASS:1.3.1.9;SUPPORT_LEVEL:Experimental but incomplete;REFERENCES:Cowie et al; This study;There are two fabI genes in S. meliloti, and in this TnSeq data, both appeared essential suggesting they likely have separate functions.  As fabI2 is located next to fabB and fabA, we predict that FabI2 functions as the general enzyme associated with this reaction, while FabI1 is involved in very long chain fatty acid biosynthesis.

27. (R)-3-hydroxy-tetradecanoyl-ACP dehydratase (rxn05335), EC 2.3.1.85, 2.3.1.86, 4.2.1.59
   HMA <=> H2O + (2E)-Tetradecenoyl-[acp]  (cytosol)
   Genes: smc02092 or smc00328
   Note: PROTEIN_ASSOCIATION:(FabZ or FabA);KEGG_RID:R10208;PROTEIN_CLASS:4.2.1.59;SUPPORT_LEVEL:Experimental but incomplete;REFERENCES:This study;Both FabZ and FabA were added to this reaction based on the differences in affinities for the substrate of the E. coli proteins (Heath and Rock 1996), but this may not be the case in S. meliloti.

28. trans-Tetradec-2-enoyl-ACP reductase (rxn05323), EC 1.3.1.9, 2.3.1.86
   NADH + H+ + (2E)-Tetradecenoyl-[acp] => NAD + Myristoyl-ACP  (cytosol)
   Genes: smc00326
   Note: PROTEIN_ASSOCIATION:FabI2;KEGG_RID:R01403;PROTEIN_CLASS:1.3.1.9;SUPPORT_LEVEL:Experimental but incomplete;REFERENCES:Cowie et al; This study;There are two fabI genes in S. meliloti, and in this TnSeq data, both appeared essential suggesting they likely have separate functions.  As fabI2 is located next to fabB and fabA, we predict that FabI2 functions as the general enzyme associated with this reaction, while FabI1 is involved in very long chain fatty acid biosynthesis.

29. (R)-3-hydroxy-hexadecanoyl-ACP dehydratase (rxn05332), EC 2.3.1.85, 2.3.1.86, 4.2.1.61
   R-3-hydroxypalmitoyl-acyl-carrierprotein- <=> H2O + (2E)-Hexadecenoyl-[acp]  (cytosol)
   Genes: smc02092 or smc00328
   Note: PROTEIN_ASSOCIATION:(FabZ or FabA);KEGG_RID:R10208;PROTEIN_CLASS:4.2.1.59;SUPPORT_LEVEL:Experimental but incomplete;REFERENCES:This study;Both FabZ and FabA were added to this reaction based on the differences in affinities for the substrate of the E. coli proteins (Heath and Rock 1996), but this may not be the case in S. meliloti.

30. trans-Hexadec-2-enoyl-ACP reductase (rxn05328), EC 1.3.1.9, 2.3.1.86
   NADH + H+ + (2E)-Hexadecenoyl-[acp] => NAD + hexadecanoyl-acp  (cytosol)
   Genes: smc00326
   Note: PROTEIN_ASSOCIATION:FabI2;KEGG_RID:R01403;PROTEIN_CLASS:1.3.1.9;SUPPORT_LEVEL:Experimental but incomplete;REFERENCES:Cowie et al; This study;There are two fabI genes in S. meliloti, and in this TnSeq data, both appeared essential suggesting they likely have separate functions.  As fabI2 is located next to fabB and fabA, we predict that FabI2 functions as the general enzyme associated with this reaction, while FabI1 is involved in very long chain fatty acid biosynthesis.

Genes: smc00571, smc00573, smc01785, smc00572, smc02092, smc00326, smc00574, smc00327, smc00328